KBase model GCF_000972245.3: Tyrosine metabolism
Organism: Priestia filamentosa
7 reactions and 7 genes.
The model file names no subsystems; reactions are grouped by the subsystem or pathway that their identifiers have in BiGG, VMH, KEGG or MetaCyc, so a group may be only a fragment of its pathway.

- NADH + O2 + H+ + 3-Hydroxyphenylacetate → H2O + NAD + Homoprotocatechuate in the cytosol. 3-Hydroxyphenylacetate,NADH:oxygen oxidoreductase (3-hydroxylating) (EC 1.14.13.3, 1.14.14.9), encoded by BEH_RS12540 and BEH_RS04640. KEGG R03299.
- O2 + Homoprotocatechuate → H+ + 5-Carboxymethyl-2-hydroxymuconic semialdehyde in the cytosol. 3,4-Dihydroxyphenylacetate:oxygen 2,3-oxidoreductase (decyclizing) (EC 1.13.11.15), encoded by BEH_RS12535. KEGG R03303.
- H2O + NAD + 5-Carboxymethyl-2-hydroxymuconic semialdehyde → NADH + 2 H+ + 5-Carboxymethyl-2-hydroxymuconate in the cytosol. 5-carboxymethyl-2-hydroxymuconic-semialdehyde:NAD+ oxidoreductase (EC 1.1.1.312, 1.2.1.45, 1.2.1.60), encoded by BEH_RS12545. KEGG R04418.
- 5-Carboxymethyl-2-hydroxymuconate ⇌ 5-Carboxy-2-oxohept-3-enedioate in the cytosol. 5-Carboxymethyl-2-hydroxymuconate delta2,delta4-2-oxo,delta3-isomerase (EC 5.3.3.10), encoded by BEH_RS12495. KEGG R04379.
- H+ + 5-Carboxy-2-oxohept-3-enedioate → CO2 + 2-Hydroxyhepta-2,4-dienedioate in the cytosol. 5-Oxopent-3-ene-1,2,5-tricarboxylate carboxy-lyase (EC 4.1.1.68), encoded by BEH_RS12500 and BEH_RS12505. KEGG R04380.
- 2-Hydroxyhepta-2,4-dienedioate → 2-Oxohept-3-enedioate in the cytosol. rxn02885 (EC 5.3.2.M1, 5.3.3.-), encoded by BEH_RS12500 and BEH_RS12505. KEGG R04134.
- NADH + O2 + H+ + 4-Hydroxyphenylacetate → H2O + NAD + Homoprotocatechuate in the cytosol. 4-hydroxyphenylacetate,NADH:oxygen oxidoreductase (3-hydroxylating) (EC 1.14.13.3, 1.14.14.9), encoded by BEH_RS12540 and BEH_RS04640. KEGG R02698.

Genes: BEH_RS12500, BEH_RS12505, BEH_RS12495, BEH_RS12535, BEH_RS12545, BEH_RS12540, BEH_RS04640